Central Metabolism in an organism or community that the file does not name
Subsystem of SRR9206279.asm1 (Gibbons-Lab/2021_microbiome_course_data), a genome-scale metabolic model of an organism or community that the file does not name. It holds 6 reactions and 7 genes.
The model file names no subsystems; reactions are grouped by the subsystem or pathway that their identifiers have in BiGG, VMH, KEGG or MetaCyc, so a group may be only a fragment of its pathway.

1. 1,3-propanediol dehydrogenase (13PPDH), EC 1.1.1.202
   3-Hydroxypropanal + H+ + NADH ⇌ 1,3-Propanediol + NAD+  (cytosol)
   Genes: k141_42_21
   Rhea 23188, 23189; KEGG R03119; MetaNetX MNXR94691

2. Isobutyryl-CoA mutase (IBTMr), EC 5.4.99.13
   Butanoyl-CoA ⇌ Isobutyryl-CoA  (cytosol)
   Genes: k141_27_113
   Rhea 13141, 13142; KEGG R01181; MetaNetX MNXR100777

3. Inositol 2-dehydrogenase (INS2D), EC 1.1.1.18
   Myo-Inositol + NAD+ → 2-Inosose + H+ + NADH  (cytosol)
   Rhea 16949, 16950; KEGG R01183; MetaNetX MNXR100842

4. 3-oxoacid CoA-transferase (Succinyl-CoA: acetoacetate) (OCOAT1), EC 2.8.3.5
   Acetoacetate + Succinyl-CoA ⇌ Acetoacetyl-CoA + Succinate  (cytosol)
   Genes: k141_8_77
   Rhea 25480, 25481; KEGG R00410; MetaNetX MNXR102148

5. Fumarate reductase / succinate dehydrogenase (irreversible) (periplasmic, membrane potential dissipating) (FRD2rpp)
   2 H+ [periplasm] + Menaquinone 8 [cytosol] + Succinate [cytosol] → Fumarate [cytosol] + 2 H+ [cytosol] + Menaquinol 8 [cytosol]
   Genes: k141_8_15 and k141_8_16 and k141_8_17
   MetaNetX MNXR99638

6. Pyruvate,phosphate dikinase. (PPDK), EC 2.7.9.1
   ATP + Phosphate + Pyruvate → AMP + H+ + Phosphoenolpyruvate + Diphosphate  (cytosol)
   Genes: k141_7_134
   Rhea 10756, 10757; KEGG R00206; MetaNetX MNXR103107